KBase model GCF_000023145.1: Starch and sucrose metabolism
Organism: Corynebacterium kroppenstedtii DSM 44385
8 reactions and 5 genes.
The model file names no subsystems; reactions are grouped by the subsystem or pathway that their identifiers have in BiGG, VMH, KEGG or MetaCyc, so a group may be only a fragment of its pathway.

1. ATP:alpha-D-glucose-1-phosphate adenylyltransferase (rxn00695_c0), EC 2.7.7.27
   ATP + Glucose-1-phosphate ⇌ PPi + ADPglucose  (cytosol)
   Genes: glgC

2. Maltose:phosphate 1-beta-D-glucosyltransferase (rxn01132_c0), EC 2.4.1.8
   Phosphate + Maltose ⇌ D-Glucose + beta-D-Glucose 1-phosphate  (cytosol)
   Genes: CKROP_RS09610

3. Amylomaltase (maltotetraose) (rxn08127_c0), EC 2.4.1.25, 2.4.1.8, 3.2.1.20
   Maltose + Maltotetraose ⇌ D-Glucose + Maltopentaose  (cytosol)
   Genes: malQ

4. alpha,alpha-Trehalose:orthophosphate beta-D-glucosyltransferase (rxn01966_c0), EC 2.4.1.64
   Phosphate + TRHL ⇌ D-Glucose + beta-D-Glucose 1-phosphate  (cytosol)
   Genes: CKROP_RS09610

5. Amylomaltase (maltopentaose) (rxn08128_c0), EC 2.4.1.25, 2.4.1.8, 3.2.1.20
   Maltose + Maltopentaose ⇌ D-Glucose + Maltohexaose  (cytosol)
   Genes: malQ

6. Amylomaltase (maltotriose) (rxn08126_c0), EC 2.4.1.25, 2.4.1.8, 3.2.1.20
   Maltose + Amylotriose ⇌ D-Glucose + Maltotetraose  (cytosol)
   Genes: malQ

7. beta-D-Glucose 1-phosphate 1,6-phosphomutase (rxn01967_c0), EC 5.4.2.6
   beta-D-Glucose 1-phosphate ⇌ beta-D-Glucose 6-phosphate  (cytosol)
   Genes: CKROP_RS09615

8. Trehalose-6-phosphate phosphohydrolase (rxn02004_c0), EC 3.1.3.12
   H2O + Trehalose 6-phosphate → Phosphate + TRHL  (cytosol)
   Genes: otsB